GCF_009876385.1 (pascalaldo/bigg_models_data): Alanine and Aspartate Metabolism
Organism: an organism or community that the file does not name
9 reactions and 16 genes.
The model file names no subsystems; reactions are grouped by the subsystem or pathway that their identifiers have in BiGG, VMH, KEGG or MetaCyc, so a group may be only a fragment of its pathway.

1. Alanine racemase (ALAR), EC 5.1.1.1
   L-Alanine <=> D-Alanine  (cytosol)
   Genes: CLOINNGCF_009876385_07385 or CLOINNGCF_009876385_10080 or CLOINNGCF_009876385_13680 or CLOINNGCF_009876385_22115

2. L-alanine transaminase (ALATA_L), EC 2.6.1.2
   2-Oxoglutarate + L-Alanine <=> L-Glutamate + Pyruvate  (cytosol)
   Genes: CLOINNGCF_009876385_05785 or CLOINNGCF_009876385_18675

3. Aspartate transaminase (ASPTA), EC 2.6.1.1
   2-Oxoglutarate + L-Aspartate <=> L-Glutamate + Oxaloacetate  (cytosol)
   Genes: CLOINNGCF_009876385_13230 or CLOINNGCF_009876385_16215

4. E L-alanine-alpha-keto acid aminotransferase (ASPTA6), EC 2.6.1.12
   L-Alanine + Oxaloacetate <=> L-Aspartate + Pyruvate  (cytosol)
   Genes: CLOINNGCF_009876385_20425

5. Asparagine synthase (glutamine-hydrolysing) (ASNS1), EC 6.3.5.4
   L-Aspartate + ATP + L-Glutamine + H2O => AMP + L-Asparagine + L-Glutamate + H+ + Diphosphate  (cytosol)
   Genes: CLOINNGCF_009876385_04880 or CLOINNGCF_009876385_05615 or CLOINNGCF_009876385_19420

6. L-asparaginase (ASNN), EC 3.5.1.1, 3.5.1.38, 3.5.5.4
   L-Asparagine + H2O => L-Aspartate + Ammonium  (cytosol)
   Genes: CLOINNGCF_009876385_04880 or CLOINNGCF_009876385_20145

7. Asparagine synthetase (ASNS2), EC 6.3.1.1, 6.3.5.4
   L-Aspartate + ATP + Ammonium => AMP + L-Asparagine + H+ + Diphosphate  (cytosol)
   Genes: CLOINNGCF_009876385_06805

8. Aspartate racemase (ASPR), EC 5.1.1.13
   D-Aspartate <=> L-Aspartate  (cytosol)
   Genes: CLOINNGCF_009876385_18195

9. L-aspartase (ASPT), EC 4.3.1.1
   L-Aspartate => Fumarate + Ammonium  (cytosol)
   Genes: CLOINNGCF_009876385_05675

Genes: CLOINNGCF_009876385_07385, CLOINNGCF_009876385_10080, CLOINNGCF_009876385_13680, CLOINNGCF_009876385_22115, CLOINNGCF_009876385_05785, CLOINNGCF_009876385_18675, CLOINNGCF_009876385_04880, CLOINNGCF_009876385_20145, CLOINNGCF_009876385_05615, CLOINNGCF_009876385_19420, CLOINNGCF_009876385_06805, CLOINNGCF_009876385_18195, CLOINNGCF_009876385_05675, CLOINNGCF_009876385_13230, CLOINNGCF_009876385_16215, CLOINNGCF_009876385_20425